Valine, leucine and isoleucine degradation in Barnesiella intestinihominis YIT 11860
Subsystem of Barnesiella_intestinihominis_YIT_11860_SEED_model (LuisSoares/MMinte), a genome-scale metabolic model of Barnesiella intestinihominis YIT 11860. It holds 5 reactions and 6 genes.
The model file names no subsystems; reactions are grouped by the subsystem or pathway that their identifiers have in BiGG, VMH, KEGG or MetaCyc, so a group may be only a fragment of its pathway.

1. L-Isoleucine:2-oxoglutarate aminotransferase (rxn01575_c0), EC 2.6.1.42
   2-Oxoglutarate + L-Isoleucine <-> L-Glutamate + 3MOP  (cytosol_0)
   Genes: fig|742726.3.peg.2499 or RefSeq.742726.3.ADLE01000016.CDS.15639.16658.fwd

2. L-Valine:2-oxoglutarate aminotransferase (rxn00903_c0), EC 2.6.1.42, 2.6.1.6
   2-Oxoglutarate + L-Valine <-> L-Glutamate + 3-Methyl-2-oxobutanoate  (cytosol_0)
   Genes: fig|742726.3.peg.2499 or RefSeq.742726.3.ADLE01000016.CDS.15639.16658.fwd

3. L-Leucine:2-oxoglutarate aminotransferase (rxn00806_c0), EC 2.6.1.42, 2.6.1.6, 2.6.1.67
   2-Oxoglutarate + L-Leucine <-> L-Glutamate + 4MOP  (cytosol_0)
   Genes: fig|742726.3.peg.2499 or RefSeq.742726.3.ADLE01000016.CDS.15639.16658.fwd

4. Methylmalonyl CoA epimerase (rxn01996_c0), EC 5.1.99.1
   L-methylmalonyl-CoA <-> D-methylmalonyl-CoA  (cytosol_0)
   Genes: RefSeq.742726.3.ADLE01000001.CDS.447737.448150.rev or fig|742726.3.peg.418

5. (2S)-alpha-Leucine 2,3-aminomutase (rxn00807_c0), EC 5.4.3.7
   L-Leucine <-> L-beta-Leucine  (cytosol_0)
   Genes: RefSeq.742726.3.ADLE01000008.CDS.376839.377936.fwd or fig|742726.3.peg.1369

Genes: fig|742726.3.peg.2499, RefSeq.742726.3.ADLE01000016.CDS.15639.16658.fwd, RefSeq.742726.3.ADLE01000001.CDS.447737.448150.rev, fig|742726.3.peg.418, RefSeq.742726.3.ADLE01000008.CDS.376839.377936.fwd, fig|742726.3.peg.1369